Transport, Inner Membrane in an organism or community that the file does not name (part 2 of 2)
Subsystem of SRR9275234.asm1 (Gibbons-Lab/2021_microbiome_course_data), a genome-scale metabolic model of an organism or community that the file does not name. It holds 196 reactions and 80 genes.
The model file names no subsystems; reactions are grouped by the subsystem or pathway that their identifiers have in BiGG, VMH, KEGG or MetaCyc, so a group may be only a fragment of its pathway.

- ATP [cytosol] + H2O [cytosol] + 1,2-dihexadec-9-enoyl-sn-glycerol 3-phosphate [cytosol] → ADP [cytosol] + H+ [cytosol] + 1,2-dihexadec-9-enoyl-sn-glycerol 3-phosphate [periplasm] + Phosphate [cytosol]. Phosphatidate transport via ABC system (n-C16:1, periplasm), encoded by k141_308_3.
- ATP [cytosol] + H2O [cytosol] + 1,2-dioctadecanoyl-sn-glycerol 3-phosphate [cytosol] → ADP [cytosol] + H+ [cytosol] + 1,2-dioctadecanoyl-sn-glycerol 3-phosphate [periplasm] + Phosphate [cytosol]. Phosphatidate transport via ABC system (n-C18:0, periplasm), encoded by k141_308_3.
- ATP [cytosol] + H2O [cytosol] + 1,2-dioctadec-11-enoyl-sn-glycerol 3-phosphate [cytosol] → ADP [cytosol] + H+ [cytosol] + 1,2-dioctadec-11-enoyl-sn-glycerol 3-phosphate [periplasm] + Phosphate [cytosol]. Phosphatidate transport via ABC system (n-C18:1, periplasm), encoded by k141_308_3.
- ATP [cytosol] + H2O [cytosol] + Phosphatidylethanolamine (didodecanoyl, n-C12:0) [cytosol] → ADP [cytosol] + H+ [cytosol] + Phosphatidylethanolamine (didodecanoyl, n-C12:0) [periplasm] + Phosphate [cytosol]. Phosphatidylethanolamine transport via ABC system (n-C12:0, periplasm), encoded by k141_308_3.
- ATP [cytosol] + H2O [cytosol] + Phosphatidylethanolamine (ditetradecanoyl, n-C14:0) [cytosol] → ADP [cytosol] + H+ [cytosol] + Phosphatidylethanolamine (ditetradecanoyl, n-C14:0) [periplasm] + Phosphate [cytosol]. Phosphatidylethanolamine transport via ABC system (n-C14:0, periplasm), encoded by k141_308_3.
- ATP [cytosol] + H2O [cytosol] + Phosphatidylethanolamine (ditetradec-7-enoyl, n-C14:1) [cytosol] → ADP [cytosol] + H+ [cytosol] + Phosphatidylethanolamine (ditetradec-7-enoyl, n-C14:1) [periplasm] + Phosphate [cytosol]. Phosphatidylethanolamine transport via ABC system (n-C14:1, periplasm), encoded by k141_308_3.
- ATP [cytosol] + H2O [cytosol] + Phosphatidylethanolamine (dihexadecanoyl, n-C16:0) [cytosol] → ADP [cytosol] + H+ [cytosol] + Phosphatidylethanolamine (dihexadecanoyl, n-C16:0) [periplasm] + Phosphate [cytosol]. Phosphatidylethanolamine transport via ABC system (n-C16:0, periplasm), encoded by k141_308_3.
- ATP [cytosol] + H2O [cytosol] + Phosphatidylethanolamine (dihexadec-9enoyl, n-C16:1) [cytosol] → ADP [cytosol] + H+ [cytosol] + Phosphatidylethanolamine (dihexadec-9enoyl, n-C16:1) [periplasm] + Phosphate [cytosol]. Phosphatidylethanolamine transport via ABC system (n-C16:1, periplasm), encoded by k141_308_3.
- ATP [cytosol] + H2O [cytosol] + Phosphatidylethanolamine (dioctadecanoyl, n-C18:0) [cytosol] → ADP [cytosol] + H+ [cytosol] + Phosphatidylethanolamine (dioctadecanoyl, n-C18:0) [periplasm] + Phosphate [cytosol]. Phosphatidylethanolamine transport via ABC system (n-C18:0, periplasm), encoded by k141_308_3.
- ATP [cytosol] + H2O [cytosol] + Phosphatidylethanolamine (dioctadec-11-enoyl, n-C18:1) [cytosol] → ADP [cytosol] + H+ [cytosol] + Phosphatidylethanolamine (dioctadec-11-enoyl, n-C18:1) [periplasm] + Phosphate [cytosol]. Phosphatidylethanolamine transport via ABC system (n-C18:1, periplasm), encoded by k141_308_3.
- ATP [cytosol] + H2O [cytosol] + Phosphatidylglycerol (didodecanoyl, n-C12:0) [cytosol] → ADP [cytosol] + H+ [cytosol] + Phosphatidylglycerol (didodecanoyl, n-C12:0) [periplasm] + Phosphate [cytosol]. Phosphatidylglycerol transport via ABC system (n-C12:0, periplasm), encoded by k141_308_3.
- ATP [cytosol] + H2O [cytosol] + Phosphatidylglycerol (ditetradecanoyl, n-C14:0) [cytosol] → ADP [cytosol] + H+ [cytosol] + Phosphatidylglycerol (ditetradecanoyl, n-C14:0) [periplasm] + Phosphate [cytosol]. Phosphatidylglycerol transport via ABC system (n-C14:0, periplasm), encoded by k141_308_3.
- ATP [cytosol] + H2O [cytosol] + Phosphatidylglycerol (ditetradec-7-enoyl, n-C14:1) [cytosol] → ADP [cytosol] + H+ [cytosol] + Phosphatidylglycerol (ditetradec-7-enoyl, n-C14:1) [periplasm] + Phosphate [cytosol]. Phosphatidylglycerol transport via ABC system (n-C14:1, periplasm), encoded by k141_308_3.
- ATP [cytosol] + H2O [cytosol] + Phosphatidylglycerol (dihexadecanoyl, n-C16:0) [cytosol] → ADP [cytosol] + H+ [cytosol] + Phosphatidylglycerol (dihexadecanoyl, n-C16:0) [periplasm] + Phosphate [cytosol]. Phosphatidylglycerol transport via ABC system (n-C16:0, periplasm), encoded by k141_308_3.
- ATP [cytosol] + H2O [cytosol] + Phosphatidylglycerol (dihexadec-9-enoyl, n-C16:1) [cytosol] → ADP [cytosol] + H+ [cytosol] + Phosphatidylglycerol (dihexadec-9-enoyl, n-C16:1) [periplasm] + Phosphate [cytosol]. Phosphatidylglycerol transport via ABC system (n-C16:1, periplasm), encoded by k141_308_3.
- ATP [cytosol] + H2O [cytosol] + Phosphatidylglycerol (dioctadecanoyl, n-C18:0) [cytosol] → ADP [cytosol] + H+ [cytosol] + Phosphatidylglycerol (dioctadecanoyl, n-C18:0) [periplasm] + Phosphate [cytosol]. Phosphatidylglycerol transport via ABC system (n-C18:0, periplasm), encoded by k141_308_3.
- ATP [cytosol] + H2O [cytosol] + Phosphatidylglycerol (dioctadec-11-enoyl, n-C18:1) [cytosol] → ADP [cytosol] + H+ [cytosol] + Phosphatidylglycerol (dioctadec-11-enoyl, n-C18:1) [periplasm] + Phosphate [cytosol]. Phosphatidylglycerol transport via ABC system (n-C18:1, periplasm), encoded by k141_308_3.
- ATP [cytosol] + H2O [cytosol] + Phosphatidylglycerophosphate (didodecanoyl, n-C12:0) [cytosol] → ADP [cytosol] + H+ [cytosol] + Phosphatidylglycerophosphate (didodecanoyl, n-C12:0) [periplasm] + Phosphate [cytosol]. Phosphatidylglycerophosphate transport via ABC system (n-C12:0, periplasm), encoded by k141_308_3.
- ATP [cytosol] + H2O [cytosol] + Phosphatidylglycerophosphate (ditetradecanoyl, n-C14:0) [cytosol] → ADP [cytosol] + H+ [cytosol] + Phosphatidylglycerophosphate (ditetradecanoyl, n-C14:0) [periplasm] + Phosphate [cytosol]. Phosphatidylglycerophosphate transport via ABC system (n-C14:0, periplasm), encoded by k141_308_3.
- ATP [cytosol] + H2O [cytosol] + Phosphatidylglycerophosphate (ditetradec-7-enoyl, n-C14:1) [cytosol] → ADP [cytosol] + H+ [cytosol] + Phosphatidylglycerophosphate (ditetradec-7-enoyl, n-C14:1) [periplasm] + Phosphate [cytosol]. Phosphatidylglycerophosphate transport via ABC system (n-C14:1, periplasm), encoded by k141_308_3.
- ATP [cytosol] + H2O [cytosol] + Phosphatidylglycerophosphate (dihexadecanoyl, n-C16:0) [cytosol] → ADP [cytosol] + H+ [cytosol] + Phosphatidylglycerophosphate (dihexadecanoyl, n-C16:0) [periplasm] + Phosphate [cytosol]. Phosphatidylglycerophosphate transport via ABC system (n-C16:0, periplasm), encoded by k141_308_3.
- ATP [cytosol] + H2O [cytosol] + Phosphatidylglycerophosphate (dihexadec-9-enoyl, n-C16:1) [cytosol] → ADP [cytosol] + H+ [cytosol] + Phosphatidylglycerophosphate (dihexadec-9-enoyl, n-C16:1) [periplasm] + Phosphate [cytosol]. Phosphatidylglycerophosphate transport via ABC system (n-C16:1, periplasm), encoded by k141_308_3.
- ATP [cytosol] + H2O [cytosol] + Phosphatidylglycerophosphate (dioctadecanoyl, n-C18:0) [cytosol] → ADP [cytosol] + H+ [cytosol] + Phosphatidylglycerophosphate (dioctadecanoyl, n-C18:0) [periplasm] + Phosphate [cytosol]. Phosphatidylglycerophosphate transport via ABC system (n-C18:0, periplasm), encoded by k141_308_3.
- ATP [cytosol] + H2O [cytosol] + Phosphatidylglycerophosphate (dioctadec-11-enoyl, n-C18:1) [cytosol] → ADP [cytosol] + H+ [cytosol] + Phosphatidylglycerophosphate (dioctadec-11-enoyl, n-C18:1) [periplasm] + Phosphate [cytosol]. Phosphatidylglycerophosphate transport via ABC system (n-C18:1, periplasm), encoded by k141_308_3.
- 3 Sodium [periplasm] + Phosphate [periplasm] → 3 Sodium [cytosol] + Phosphate [cytosol]. Phosphate transport in via three Na+ symporter (periplasm), encoded by k141_560_1.
- H2O [cytosol] + Diphosphate [cytosol] → H+ [periplasm] + 2 Phosphate [cytosol]. Inorganic diphosphatase (one proton translocation) (periplasm) (EC 3.6.1.1), encoded by k141_308_35.
- H+ [periplasm] + 1-Propanol [periplasm] → H+ [cytosol] + 1-Propanol [cytosol]. Propanol transport in via proton symport (periplasm), no gene assigned.
- ATP [cytosol] + H2O [cytosol] + L-Prolinylglycine [periplasm] → ADP [cytosol] + H+ [cytosol] + Phosphate [cytosol] + L-Prolinylglycine [cytosol]. L-Prolinylglycine (Pro-Gly) transport via ABC system (periplasm), encoded by k141_923_3.
- ATP [cytosol] + H2O [cytosol] + L-Proline [periplasm] → ADP [cytosol] + H+ [cytosol] + Phosphate [cytosol] + L-Proline [cytosol]. L-proline transport via ABC system (periplasm), encoded by k141_135_6 or k141_202_15 or k141_807_7 or (k141_807_6 and k141_807_7).
- ATP [cytosol] + H2O [cytosol] + Putrescine [periplasm] → ADP [cytosol] + H+ [cytosol] + Phosphate [cytosol] + Putrescine [cytosol]. Putrescine transport via ABC system (periplasm) (EC 3.6.3.31), encoded by k141_570_1 or k141_570_3 or (k141_305_2 and k141_570_1) or (k141_570_1 and k141_570_3) or (k141_570_2 and k141_570_3) or (k141_305_2 and k141_570_1 and k141_570_2) or (k141_308_28 and k141_570_1 and k141_570_2) or (k141_570_1 and k141_570_2 and k141_570_3).
- P-methyltoluene [periplasm] → P-methyltoluene [cytosol]. P methyltoluene passive diffusion, no gene assigned.
- ATP [cytosol] + H2O [cytosol] + D-Ribose [periplasm] → ADP [cytosol] + H+ [cytosol] + Phosphate [cytosol] + D-Ribose [cytosol]. D-ribose transport via ABC system (periplasm) (EC 3.6.3.17), encoded by k141_593_16 or k141_884_3 or k141_97_1.
- H+ [periplasm] + L-Rhamnose [periplasm] → H+ [cytosol] + L-Rhamnose [cytosol]. L-rhamnose transport via proton symport (periplasm), encoded by k141_533_12.
- ATP [cytosol] + H2O [cytosol] + Salmochelin-S4 [cytosol] → ADP [cytosol] + H+ [cytosol] + Phosphate [cytosol] + Salmochelin-S4 [periplasm]. Salmochelin S4 transport via ABC system periplasm, encoded by k141_308_3.
- ATP [cytosol] + H2O [cytosol] + Sulfite [periplasm] → ADP [cytosol] + H+ [cytosol] + Phosphate [cytosol] + Sulfite [cytosol]. Sulfite transport via ABC system (periplasm), encoded by k141_269_9 or k141_305_2.
- Sodium [periplasm] + Sulfate [periplasm] → Sodium [cytosol] + Sulfate [cytosol]. Sulfate transport via sodium symport, encoded by k141_373_1.
- 3 H+ [periplasm] + D-tartrate [periplasm] → 3 H+ [cytosol] + D-tartrate [cytosol]. D-tartrate transport via proton symport (3 H) (periplasm), encoded by k141_749_4.
- H+ [periplasm] + Thymidine [periplasm] → H+ [cytosol] + Thymidine [cytosol]. Thymidine transport in via proton symport (periplasm), encoded by k141_222_11.
- ATP [cytosol] + H2O [cytosol] + L-Threonine [periplasm] → ADP [cytosol] + H+ [cytosol] + Phosphate [cytosol] + L-Threonine [cytosol]. L-threonine transport via ABC system (periplasm), encoded by k141_269_7 or (k141_269_7 and k141_97_1).
- 2 4 6 Trinitrotoluene [periplasm] → 2 4 6 Trinitrotoluene [cytosol]. Trinitrotoluene transport via diffusion  periplasm to cytosol  irreversible, no gene assigned.
- Toluene [periplasm] → Toluene [cytosol]. Toluene transport via diffusion, no gene assigned.
- Phosphoenolpyruvate [cytosol] + Trehalose [periplasm] → Pyruvate [cytosol] + Alpha,alpha'-Trehalose 6-phosphate [cytosol]. Trehalose transport via PEP:Pyr PTS (periplasm) (EC 2.7.1.69), encoded by k141_628_1.
- H+ [periplasm] + Tetracycline [periplasm] → H+ [cytosol] + Tetracycline [cytosol]. Tetracycline transport, no gene assigned.
- H+ [periplasm] + Urate [periplasm] → H+ [cytosol] + Urate [cytosol]. Uric acid transporter, encoded by k141_118_5.
- Urea [periplasm] ⇌ Urea [cytosol]. Urea transport via facilitate diffusion (periplasm), encoded by k141_583_21.
- H+ [periplasm] + Uridine [periplasm] → H+ [cytosol] + Uridine [cytosol]. Uridine transport in via proton symport (periplasm), encoded by k141_222_11.
- ATP [cytosol] + H2O [cytosol] + L-Valine [periplasm] → ADP [cytosol] + H+ [cytosol] + Phosphate [cytosol] + L-Valine [cytosol]. L-valine transport via ABC system (periplasm), encoded by k141_135_6 or k141_269_7 or (k141_202_15 and k141_269_7) or (k141_269_7 and k141_97_1).
- H+ [periplasm] + Xanthine [periplasm] → H+ [cytosol] + Xanthine [cytosol]. Xanthine transport in via proton symport (periplasm), encoded by k141_118_5 or k141_612_23.
- H+ [periplasm] + Xanthosine [periplasm] → H+ [cytosol] + Xanthosine [cytosol]. Xanthosine transport via proton symport (periplasm), encoded by k141_222_11.
- H+ [periplasm] + D-Xylose [periplasm] → H+ [cytosol] + D-Xylose [cytosol]. D-xylose transport in via proton symport (periplasm), encoded by k141_322_1 or k141_675_1.
- ATP [cytosol] + H2O [cytosol] + (2R,4S)-2-methyl-2,3,3,4-tetrahydroxytetrahydrofuran [periplasm] → ADP [cytosol] + H+ [cytosol] + (2R,4S)-2-methyl-2,3,3,4-tetrahydroxytetrahydrofuran [cytosol] + Phosphate [cytosol]. Autoinducer-2 ABC transporter, encoded by k141_97_1.
- (2R,4S)-2-methyl-2,3,3,4-tetrahydroxytetrahydrofuran [cytosol] → (2R,4S)-2-methyl-2,3,3,4-tetrahydroxytetrahydrofuran [periplasm]. Quorum signal AI-2 exporter, no gene assigned.
- L-Arabinose [periplasm] + ATP [cytosol] + H2O [cytosol] → ADP [cytosol] + L-Arabinose [cytosol] + H+ [cytosol] + Phosphate [cytosol]. L-arabinose transport via ABC system (periplasm) (EC 3.6.3.17), encoded by k141_593_16.
- L-Arabinose [cytosol] + H+ [periplasm] → L-Arabinose [periplasm] + H+ [cytosol]. L-arabinose transport via proton antiport (periplasm), encoded by k141_452_22.
- L-Arabinose [periplasm] + H+ [periplasm] → L-Arabinose [cytosol] + H+ [cytosol]. L-arabinose transport via proton symport (periplasm), encoded by k141_322_1.
- Arsenate [periplasm] + H+ [periplasm] → Arsenate [cytosol] + H+ [cytosol]. Arsenate reversible transport via symport (periplasm), encoded by k141_660_3.
- Arsenate [cytosol] + Sodium [periplasm] → Arsenate [periplasm] + Sodium [cytosol]. Arsenate transporter via sodium antiport (periplasm), no gene assigned.
- Cadmium [cytosol] + H+ [periplasm] + Potassium [periplasm] → Cadmium [periplasm] + H+ [cytosol] + Potassium [cytosol]. Cadmium (Cd+2) transport out via proton antiport (periplasm), encoded by k141_835_4 or (k141_593_12 and k141_787_4).
- Potassium [cytosol] + Ammonium [periplasm] → Potassium [periplasm] + Ammonium [cytosol]. Ammonium transport out via K+ antiport (periplasm), encoded by k141_70_1.
- Co2+ [cytosol] + H+ [periplasm] + Potassium [periplasm] → Co2+ [periplasm] + H+ [cytosol] + Potassium [cytosol]. Cobalt transport out via proton antiporter (periplasm), encoded by k141_835_4 or (k141_593_12 and k141_787_4).
- Fe2+ [cytosol] + H+ [periplasm] + Potassium [periplasm] → Fe2+ [periplasm] + H+ [cytosol] + Potassium [cytosol]. Iron(II) transport out via antiport (periplasm), encoded by k141_835_4 or (k141_593_12 and k141_787_4).
- Fe2+ [periplasm] + GTP [cytosol] + H2O [cytosol] → Fe2+ [cytosol] + GDP [cytosol] + H+ [cytosol] + Phosphate [cytosol]. Iron (II) transport via ABC system (GTP) (periplasm), encoded by k141_706_3.
- ATP [cytosol] + H2O [cytosol] + Potassium [periplasm] → ADP [cytosol] + H+ [periplasm] + Potassium [cytosol] + Phosphate [cytosol]. H+/K+ gastric/non-gastric P-ATPase and ABC ATPase (periplasm) (EC 3.6.3.10, 3.6.3.12), encoded by k141_24_5 and k141_24_6 and k141_24_7.
- H+ [periplasm] + Potassium [periplasm] + Nickel [cytosol] → H+ [cytosol] + Potassium [cytosol] + Nickel [periplasm]. Nickel transport out via antiport (periplasm), encoded by k141_835_4 or (k141_593_12 and k141_787_4).
- H+ [periplasm] + Potassium [periplasm] + Zinc [cytosol] → H+ [cytosol] + Potassium [cytosol] + Zinc [periplasm]. Zinc transport out via antiport (periplasm), encoded by k141_835_4 or (k141_593_12 and k141_787_4).
- ATP [cytosol] + Chromate [periplasm] + H2O [cytosol] → ADP [cytosol] + Chromate [cytosol] + H+ [cytosol] + Phosphate [cytosol]. Chromate transport via ABC system (periplasm), encoded by k141_269_9 or k141_305_2.
- Chromate [cytosol] + H+ [periplasm] → Chromate [periplasm] + H+ [cytosol]. Chromate transport out via proton antiport (cytoplasm to periplasm), encoded by k141_641_3.
- ATP [cytosol] + L-Cysteine [cytosol] + H2O [cytosol] → ADP [cytosol] + L-Cysteine [periplasm] + H+ [cytosol] + Phosphate [cytosol]. L-cysteine export via ABC system (cytoplasm to periplasm) (EC 3.6.3.21), encoded by k141_561_40 or k141_561_41.
- ATP [cytosol] + L-Cysteine [periplasm] + H2O [cytosol] → ADP [cytosol] + L-Cysteine [cytosol] + H+ [cytosol] + Phosphate [cytosol]. L-cysteine uptake via ABC system (periplasm) (EC 3.6.3.21), encoded by k141_308_28.
- D Arabinose [periplasm] + H+ [periplasm] → D Arabinose [cytosol] + H+ [cytosol]. D-arabinose transport via proton symport (periplasm), encoded by k141_322_1.
- D Arabinose [cytosol] + H+ [periplasm] → D Arabinose [periplasm] + H+ [cytosol]. D-arabinose transport via proton antiport (periplasm), encoded by k141_452_22.
- ATP [cytosol] + Glycine betaine [periplasm] + H2O [cytosol] → ADP [cytosol] + Glycine betaine [cytosol] + H+ [cytosol] + Phosphate [cytosol]. Glycine betaine transport via ABC system (periplasm), encoded by k141_807_7 or (k141_807_6 and k141_807_7) or (k141_807_5 and k141_807_6 and k141_807_7).
- Glycine betaine [cytosol] + H+ [periplasm] → Glycine betaine [periplasm] + H+ [cytosol]. Glycine betaine transport via proton antiport (periplasm), no gene assigned.
- Glycine [periplasm] + Sodium [periplasm] → Glycine [cytosol] + Sodium [cytosol]. Glycine transport in via sodium symport (periplasm), encoded by k141_118_9.
- Glycine [cytosol] ⇌ Glycine [periplasm]. Glycine transport via facillitated diffusion, encoded by k141_583_21.
- Guanosine [periplasm] + H+ [periplasm] → Guanosine [cytosol] + H+ [cytosol]. Guanosine transport in via proton symport (periplasm), encoded by k141_222_11.
- Guanosine [cytosol] + H+ [periplasm] → Guanosine [periplasm] + H+ [cytosol]. Guanosine transport out via proton antiport (periplasm), encoded by k141_235_5.
- H+ [periplasm] + Inosine [periplasm] → H+ [cytosol] + Inosine [cytosol]. Inosine transport in via proton symport (periplasm), encoded by k141_222_11.
- H+ [periplasm] + Inosine [cytosol] → H+ [cytosol] + Inosine [periplasm]. Inosine transport out via proton antiport (perisplasm), encoded by k141_235_5.
- ATP [cytosol] + H2O [cytosol] + L-Lysine [periplasm] → ADP [cytosol] + H+ [cytosol] + L-Lysine [cytosol] + Phosphate [cytosol]. L-lysine transport via ABC system (periplasm) (EC 3.6.3.21), encoded by k141_269_9.
- H+ [periplasm] + L-Lysine [cytosol] → H+ [cytosol] + L-Lysine [periplasm]. L-lysine transport out via proton antiport (cytoplasm to periplasm), encoded by k141_100_2.
- H+ [periplasm] + Melibiose [periplasm] → H+ [cytosol] + Melibiose [cytosol]. Melibiose transport in via symport (periplasm), encoded by k141_531_7 or k141_675_1.
- H+ [periplasm] + Melibiose [cytosol] → H+ [cytosol] + Melibiose [periplasm]. Melibiose transport in via antiport (periplasm), encoded by k141_452_22.
- Manganese [cytosol] → Manganese [periplasm]. Manganese transport in via permease (no H+), encoded by k141_794_8.
- H+ [periplasm] + Manganese [periplasm] → H+ [cytosol] + Manganese [cytosol]. Manganese (Mn+2) transport in via proton symport (periplasm), encoded by k141_536_17 or k141_832_7.
- ATP [cytosol] + H2O [cytosol] + Protoheme [periplasm] → ADP [cytosol] + H+ [cytosol] + Protoheme [cytosol] + Phosphate [cytosol]. Protoheme transport via ABC system  periplasm to cytosol, encoded by k141_693_33 and k141_723_2.
- ATP [cytosol] + H2O [cytosol] + Protoheme [cytosol] → ADP [cytosol] + H+ [cytosol] + Protoheme [periplasm] + Phosphate [cytosol]. Protoheme transport via ABC system (periplasm) (EC 3.6.3.41), encoded by k141_884_3.
- ATP [cytosol] + H2O [cytosol] + Spermidine [periplasm] → ADP [cytosol] + H+ [cytosol] + Phosphate [cytosol] + Spermidine [cytosol]. Spermidine transport via ABC system (periplasm) (EC 3.6.3.31), encoded by k141_570_3 or (k141_570_2 and k141_570_3) or (k141_570_1 and k141_570_2 and k141_570_3).
- H+ [periplasm] + Spermidine [cytosol] → H+ [cytosol] + Spermidine [periplasm]. Spermidine transport out via proton antiport (periplasm), no gene assigned.
- H+ [periplasm] + Uracil [periplasm] → H+ [cytosol] + Uracil [cytosol]. Uracil transport in via proton symport (periplasm), encoded by k141_118_5 or k141_612_23.
- Uracil [cytosol] → Uracil [periplasm]. Uracil export via facillitated diffusion (periplasm), no gene assigned.